AGORA 1.03 Bacteroides vulgatus ATCC 8482: Tetrahydrobiopterin metabolism
Organism: Bacteroides vulgatus ATCC 8482
3 reactions and 2 genes.

1. 6, 7-Dihydropteridine Reductase (DHPR), EC 1.5.1.34
   6,7-dihydrobiopterin + H+ + NADH -> NAD+ + 5,6,7,8-tetrahydrobiopterin  (cytosol)
   Genes: 435590.12.peg.2110

2. GTP Cyclohydrolase I (GTPCI), EC 3.5.4.16
   GTP + H2O -> 7,8-dihydroneopterin 3-triphosphate(4-) + Formate + H+  (cytosol)
   Genes: 435590.12.peg.493

3. NADPH:6, 7-Dihydropteridine Oxidoreductase Ec:1.5.1.34 (r0398)
   6,7-dihydrobiopterin + H+ + NADPH -> NADP+ + 5,6,7,8-tetrahydrobiopterin  (cytosol)
   Genes: 435590.12.peg.2110

Genes: 435590.12.peg.2110, 435590.12.peg.493